Metabolic pathways - Phaenicophaeus curvirostris (chestnut-breasted malkoha) (part 1 of 8)
KEGG pathway pcur01100
Organism: Phaenicophaeus curvirostris (chestnut-breasted malkoha) (Eukaryotes > Animals > Birds > other Neoaves)
Projected from a reference pathway through KEGG orthologs, so not all of it need apply to this organism.
Only part of this genome's gene assignments is listed here.
Class: Pathway map

Fatty acid biosynthesis, elongation (module M00083, complete in this genome)
1. Acetyl-[acyl-carrier protein] + Malonyl-[acyl-carrier protein] <=> Acetoacetyl-[acp]. Acetyl-[acyl-carrier protein] + Malonyl-[acyl-carrier protein] <=> Acetoacetyl-[acp] + CO2 + Acyl-carrier protein (R04355, EC 2.3.1.179, 2.3.1.85). Catalysed by fatty acid synthase, animal type: FASN (138728996); 3-oxoacyl-[acyl-carrier-protein] synthase II: OXSM (138722194).
2. Acetoacetyl-[acp] <=> (3R)-3-Hydroxybutanoyl-[acyl-carrier protein]. (3R)-3-Hydroxybutanoyl-[acyl-carrier protein] + NADP+ <=> Acetoacetyl-[acp] + NADPH + H+ (R04533, EC 2.3.1.85). Catalysed by fatty acid synthase, animal type: FASN.
3. (3R)-3-Hydroxybutanoyl-[acyl-carrier protein] <=> But-2-enoyl-[acyl-carrier protein]. (3R)-3-Hydroxybutanoyl-[acyl-carrier protein] <=> But-2-enoyl-[acyl-carrier protein] + H2O (R04428, EC 2.3.1.85, 4.2.1.-). Catalysed by fatty acid synthase, animal type: FASN; 3-hydroxyacyl-thioester dehydratase, animal type: HTD2 (138725290).
4. But-2-enoyl-[acyl-carrier protein] <=> Butyryl-[acp]. Butyryl-[acp] + NADP+ <=> But-2-enoyl-[acyl-carrier protein] + NADPH + H+ (R04430, EC 2.3.1.85, 1.3.1.-). Catalysed by fatty acid synthase, animal type: FASN; mitochondrial enoyl-[acyl-carrier protein] reductase / trans-2-enoyl-CoA reductase: MECR (138730274).
5. Butyryl-[acp] + Malonyl-[acyl-carrier protein] <=> 3-Oxohexanoyl-[acp]. Butyryl-[acp] + Malonyl-[acyl-carrier protein] <=> 3-Oxohexanoyl-[acp] + CO2 + Acyl-carrier protein (R04952, EC 2.3.1.179, 2.3.1.85). Catalysed by fatty acid synthase, animal type: FASN; 3-oxoacyl-[acyl-carrier-protein] synthase II: OXSM.
6. 3-Oxohexanoyl-[acp] <=> (3R)-3-Hydroxyhexanoyl-[acyl-carrier protein]. (3R)-3-Hydroxyhexanoyl-[acyl-carrier protein] + NADP+ <=> 3-Oxohexanoyl-[acp] + NADPH + H+ (R04953, EC 2.3.1.85). Catalysed by fatty acid synthase, animal type: FASN.
7. (3R)-3-Hydroxyhexanoyl-[acyl-carrier protein] <=> trans-Hex-2-enoyl-[acp]. (3R)-3-Hydroxyhexanoyl-[acyl-carrier protein] <=> trans-Hex-2-enoyl-[acp] + H2O (R04954, EC 2.3.1.85, 4.2.1.-). Catalysed by fatty acid synthase, animal type: FASN; 3-hydroxyacyl-thioester dehydratase, animal type: HTD2.
8. trans-Hex-2-enoyl-[acp] <=> Hexanoyl-[acp]. Hexanoyl-[acp] + NADP+ <=> trans-Hex-2-enoyl-[acp] + NADPH + H+ (R04956, EC 2.3.1.85, 1.3.1.-). Catalysed by fatty acid synthase, animal type: FASN; mitochondrial enoyl-[acyl-carrier protein] reductase / trans-2-enoyl-CoA reductase: MECR.
9. Hexanoyl-[acp] + Malonyl-[acyl-carrier protein] <=> 3-Oxooctanoyl-[acp]. Hexanoyl-[acp] + Malonyl-[acyl-carrier protein] <=> 3-Oxooctanoyl-[acp] + CO2 + Acyl-carrier protein (R04957, EC 2.3.1.179, 2.3.1.85). Catalysed by fatty acid synthase, animal type: FASN; 3-oxoacyl-[acyl-carrier-protein] synthase II: OXSM.
10. 3-Oxooctanoyl-[acp] <=> (3R)-3-Hydroxyoctanoyl-[acyl-carrier protein]. (3R)-3-Hydroxyoctanoyl-[acyl-carrier protein] + NADP+ <=> 3-Oxooctanoyl-[acp] + NADPH + H+ (R04536, EC 2.3.1.85). Catalysed by fatty acid synthase, animal type: FASN.
11. (3R)-3-Hydroxyoctanoyl-[acyl-carrier protein] <=> trans-Oct-2-enoyl-[acp]. (3R)-3-Hydroxyoctanoyl-[acyl-carrier protein] <=> trans-Oct-2-enoyl-[acp] + H2O (R04537, EC 2.3.1.85, 4.2.1.-). Catalysed by fatty acid synthase, animal type: FASN; 3-hydroxyacyl-thioester dehydratase, animal type: HTD2.
12. trans-Oct-2-enoyl-[acp] <=> Octanoyl-[acp]. Octanoyl-[acp] + NADP+ <=> trans-Oct-2-enoyl-[acp] + NADPH + H+ (R04959, EC 2.3.1.85, 1.3.1.-). Catalysed by fatty acid synthase, animal type: FASN; mitochondrial enoyl-[acyl-carrier protein] reductase / trans-2-enoyl-CoA reductase: MECR.
13. Octanoyl-[acp] + Malonyl-[acyl-carrier protein] <=> 3-Oxodecanoyl-[acp]. Octanoyl-[acp] + Malonyl-[acyl-carrier protein] <=> 3-Oxodecanoyl-[acp] + CO2 + Acyl-carrier protein (R04960, EC 2.3.1.179, 2.3.1.85). Catalysed by fatty acid synthase, animal type: FASN; 3-oxoacyl-[acyl-carrier-protein] synthase II: OXSM.
14. 3-Oxodecanoyl-[acp] <=> (3R)-3-Hydroxydecanoyl-[acyl-carrier protein]. (3R)-3-Hydroxydecanoyl-[acyl-carrier protein] + NADP+ <=> 3-Oxodecanoyl-[acp] + NADPH (R04534, EC 2.3.1.85). Catalysed by fatty acid synthase, animal type: FASN.
15. (3R)-3-Hydroxydecanoyl-[acyl-carrier protein] <=> trans-Dec-2-enoyl-[acp]. (3R)-3-Hydroxydecanoyl-[acyl-carrier protein] <=> trans-Dec-2-enoyl-[acp] + H2O (R04535, EC 2.3.1.85, 4.2.1.-). Catalysed by fatty acid synthase, animal type: FASN; 3-hydroxyacyl-thioester dehydratase, animal type: HTD2.
16. trans-Dec-2-enoyl-[acp] <=> Decanoyl-[acp]. Decanoyl-[acp] + NADP+ <=> trans-Dec-2-enoyl-[acp] + NADPH + H+ (R04962, EC 2.3.1.85, 1.3.1.-). Catalysed by fatty acid synthase, animal type: FASN; mitochondrial enoyl-[acyl-carrier protein] reductase / trans-2-enoyl-CoA reductase: MECR.
17. Decanoyl-[acp] + Malonyl-[acyl-carrier protein] <=> 3-Oxododecanoyl-[acp]. Decanoyl-[acp] + Malonyl-[acyl-carrier protein] <=> 3-Oxododecanoyl-[acp] + CO2 + Acyl-carrier protein (R04963, EC 2.3.1.179, 2.3.1.85). Catalysed by fatty acid synthase, animal type: FASN; 3-oxoacyl-[acyl-carrier-protein] synthase II: OXSM.
18. 3-Oxododecanoyl-[acp] <=> (3R)-3-Hydroxydodecanoyl-[acyl-carrier protein]. (3R)-3-Hydroxydodecanoyl-[acyl-carrier protein] + NADP+ <=> 3-Oxododecanoyl-[acp] + NADPH + H+ (R04964, EC 2.3.1.85). Catalysed by fatty acid synthase, animal type: FASN.
19. (3R)-3-Hydroxydodecanoyl-[acyl-carrier protein] <=> trans-Dodec-2-enoyl-[acp]. (3R)-3-Hydroxydodecanoyl-[acyl-carrier protein] <=> trans-Dodec-2-enoyl-[acp] + H2O (R04965, EC 2.3.1.85, 4.2.1.-). Catalysed by fatty acid synthase, animal type: FASN; 3-hydroxyacyl-thioester dehydratase, animal type: HTD2.
20. trans-Dodec-2-enoyl-[acp] <=> Dodecanoyl-[acyl-carrier protein]. Dodecanoyl-[acyl-carrier protein] + NADP+ <=> trans-Dodec-2-enoyl-[acp] + NADPH + H+ (R04725, EC 2.3.1.85, 1.3.1.-). Catalysed by fatty acid synthase, animal type: FASN; mitochondrial enoyl-[acyl-carrier protein] reductase / trans-2-enoyl-CoA reductase: MECR.
21. Dodecanoyl-[acyl-carrier protein] + Malonyl-[acyl-carrier protein] <=> 3-Oxotetradecanoyl-[acp]. Dodecanoyl-[acyl-carrier protein] + Malonyl-[acyl-carrier protein] <=> 3-Oxotetradecanoyl-[acp] + CO2 + Acyl-carrier protein (R04726, EC 2.3.1.179, 2.3.1.85). Catalysed by fatty acid synthase, animal type: FASN; 3-oxoacyl-[acyl-carrier-protein] synthase II: OXSM.
22. 3-Oxotetradecanoyl-[acp] <=> (3R)-3-Hydroxytetradecanoyl-[acyl-carrier protein]. (3R)-3-Hydroxytetradecanoyl-[acyl-carrier protein] + NADP+ <=> 3-Oxotetradecanoyl-[acp] + NADPH + H+ (R04566, EC 2.3.1.85). Catalysed by fatty acid synthase, animal type: FASN.
23. (3R)-3-Hydroxytetradecanoyl-[acyl-carrier protein] <=> trans-Tetradec-2-enoyl-[acp]. (3R)-3-Hydroxytetradecanoyl-[acyl-carrier protein] <=> trans-Tetradec-2-enoyl-[acp] + H2O (R04568, EC 2.3.1.85, 4.2.1.-). Catalysed by fatty acid synthase, animal type: FASN; 3-hydroxyacyl-thioester dehydratase, animal type: HTD2.
24. trans-Tetradec-2-enoyl-[acp] <=> Tetradecanoyl-[acp]. Tetradecanoyl-[acp] + NADP+ <=> trans-Tetradec-2-enoyl-[acp] + NADPH + H+ (R04967, EC 2.3.1.85, 1.3.1.-). Catalysed by fatty acid synthase, animal type: FASN; mitochondrial enoyl-[acyl-carrier protein] reductase / trans-2-enoyl-CoA reductase: MECR.
25. Tetradecanoyl-[acp] + Malonyl-[acyl-carrier protein] <=> 3-Oxohexadecanoyl-[acp]. Tetradecanoyl-[acp] + Malonyl-[acyl-carrier protein] <=> 3-Oxohexadecanoyl-[acp] + CO2 + Acyl-carrier protein (R04968, EC 2.3.1.179, 2.3.1.85). Catalysed by fatty acid synthase, animal type: FASN; 3-oxoacyl-[acyl-carrier-protein] synthase II: OXSM.
26. 3-Oxohexadecanoyl-[acp] <=> (3R)-3-Hydroxypalmitoyl-[acyl-carrier protein]. (3R)-3-Hydroxypalmitoyl-[acyl-carrier protein] + NADP+ <=> 3-Oxohexadecanoyl-[acp] + NADPH + H+ (R04543, EC 2.3.1.85). Catalysed by fatty acid synthase, animal type: FASN.
27. (3R)-3-Hydroxypalmitoyl-[acyl-carrier protein] <=> trans-Hexadec-2-enoyl-[acp]. (3R)-3-Hydroxypalmitoyl-[acyl-carrier protein] <=> trans-Hexadec-2-enoyl-[acp] + H2O (R04544, EC 2.3.1.85, 4.2.1.-). Catalysed by fatty acid synthase, animal type: FASN; 3-hydroxyacyl-thioester dehydratase, animal type: HTD2.
28. trans-Hexadec-2-enoyl-[acp] <=> Hexadecanoyl-[acp]. Hexadecanoyl-[acp] + NADP+ <=> trans-Hexadec-2-enoyl-[acp] + NADPH + H+ (R04970, EC 2.3.1.85, 1.3.1.-). Catalysed by fatty acid synthase, animal type: FASN; mitochondrial enoyl-[acyl-carrier protein] reductase / trans-2-enoyl-CoA reductase: MECR.

beta-Oxidation (module M00087, complete in this genome)
1. Palmitoyl-CoA <=> trans-Hexadec-2-enoyl-CoA. Palmitoyl-CoA + FAD <=> trans-Hexadec-2-enoyl-CoA + FADH2 (R01279, EC 1.3.3.6, 1.3.8.7). Catalysed by acyl-CoA oxidase: ACOX3 (138720290), ACOX1 (138728958); acyl-CoA dehydrogenase: ACADM (138723194).
2. trans-Hexadec-2-enoyl-CoA <=> (S)-3-Hydroxyhexadecanoyl-CoA. (S)-3-Hydroxyhexadecanoyl-CoA <=> trans-Hexadec-2-enoyl-CoA + H2O (R04738, EC 4.2.1.17). Catalysed by enoyl-CoA hydratase: ECHS1 (138724020); enoyl-CoA hydratase / 3-hydroxyacyl-CoA dehydrogenase / 3,2-trans-enoyl-CoA isomerase: EHHADH (138724783); enoyl-CoA hydratase / long-chain 3-hydroxyacyl-CoA dehydrogenase: HADHA (138717231).
3. (S)-3-Hydroxyhexadecanoyl-CoA <=> 3-Oxopalmitoyl-CoA. (S)-3-Hydroxyhexadecanoyl-CoA + NAD+ <=> 3-Oxopalmitoyl-CoA + NADH + H+ (R04737, EC 1.1.1.211, 1.1.1.35). Catalysed by 3-hydroxyacyl-CoA dehydrogenase: HADH (138719939); enoyl-CoA hydratase / 3-hydroxyacyl-CoA dehydrogenase / 3,2-trans-enoyl-CoA isomerase: EHHADH; enoyl-CoA hydratase / long-chain 3-hydroxyacyl-CoA dehydrogenase: HADHA.
4. 3-Oxopalmitoyl-CoA <=> Tetradecanoyl-CoA + Acetyl-CoA. Tetradecanoyl-CoA + Acetyl-CoA <=> CoA + 3-Oxopalmitoyl-CoA (R03991, EC 2.3.1.16). Catalysed by acetyl-CoA acyltransferase 2: ACAA2 (138733618); acetyl-CoA acyltransferase: HADHB (138717242); acetyl-CoA acyltransferase 1: ACAA1 (138722186).
5. Tetradecanoyl-CoA <=> trans-Tetradec-2-enoyl-CoA. Tetradecanoyl-CoA + FAD <=> trans-Tetradec-2-enoyl-CoA + FADH2 (R03990, EC 1.3.3.6, 1.3.8.7). Catalysed by acyl-CoA oxidase: ACOX3, ACOX1; acyl-CoA dehydrogenase: ACADM.
6. trans-Tetradec-2-enoyl-CoA <=> (S)-3-Hydroxytetradecanoyl-CoA. (S)-3-Hydroxytetradecanoyl-CoA <=> trans-Tetradec-2-enoyl-CoA + H2O (R04740, EC 4.2.1.17). Catalysed by enoyl-CoA hydratase: ECHS1; enoyl-CoA hydratase / 3-hydroxyacyl-CoA dehydrogenase / 3,2-trans-enoyl-CoA isomerase: EHHADH; enoyl-CoA hydratase / long-chain 3-hydroxyacyl-CoA dehydrogenase: HADHA.
7. (S)-3-Hydroxytetradecanoyl-CoA <=> 3-Oxotetradecanoyl-CoA. (S)-3-Hydroxytetradecanoyl-CoA + NAD+ <=> 3-Oxotetradecanoyl-CoA + NADH (R04739, EC 1.1.1.211, 1.1.1.35). Catalysed by 3-hydroxyacyl-CoA dehydrogenase: HADH; enoyl-CoA hydratase / 3-hydroxyacyl-CoA dehydrogenase / 3,2-trans-enoyl-CoA isomerase: EHHADH; enoyl-CoA hydratase / long-chain 3-hydroxyacyl-CoA dehydrogenase: HADHA.
8. 3-Oxotetradecanoyl-CoA <=> Lauroyl-CoA + Acetyl-CoA. Lauroyl-CoA + Acetyl-CoA <=> CoA + 3-Oxotetradecanoyl-CoA (R03858, EC 2.3.1.16). Catalysed by acetyl-CoA acyltransferase 2: ACAA2; acetyl-CoA acyltransferase: HADHB; acetyl-CoA acyltransferase 1: ACAA1.
9. Lauroyl-CoA <=> 2-trans-Dodecenoyl-CoA. Lauroyl-CoA + FAD <=> 2-trans-Dodecenoyl-CoA + FADH2 (R03857, EC 1.3.3.6, 1.3.8.7). Catalysed by acyl-CoA oxidase: ACOX3, ACOX1; acyl-CoA dehydrogenase: ACADM.
10. 2-trans-Dodecenoyl-CoA <=> (S)-3-Hydroxydodecanoyl-CoA. (S)-3-Hydroxydodecanoyl-CoA <=> 2-trans-Dodecenoyl-CoA + H2O (R04170, EC 4.2.1.17). Catalysed by enoyl-CoA hydratase: ECHS1; enoyl-CoA hydratase / 3-hydroxyacyl-CoA dehydrogenase / 3,2-trans-enoyl-CoA isomerase: EHHADH; enoyl-CoA hydratase / long-chain 3-hydroxyacyl-CoA dehydrogenase: HADHA.
11. (S)-3-Hydroxydodecanoyl-CoA <=> 3-Oxododecanoyl-CoA. (S)-3-Hydroxydodecanoyl-CoA + NAD+ <=> 3-Oxododecanoyl-CoA + NADH + H+ (R04741, EC 1.1.1.211, 1.1.1.35). Catalysed by 3-hydroxyacyl-CoA dehydrogenase: HADH; enoyl-CoA hydratase / 3-hydroxyacyl-CoA dehydrogenase / 3,2-trans-enoyl-CoA isomerase: EHHADH; enoyl-CoA hydratase / long-chain 3-hydroxyacyl-CoA dehydrogenase: HADHA.
12. 3-Oxododecanoyl-CoA <=> Decanoyl-CoA + Acetyl-CoA. Decanoyl-CoA + Acetyl-CoA <=> CoA + 3-Oxododecanoyl-CoA (R04742, EC 2.3.1.16). Catalysed by acetyl-CoA acyltransferase 2: ACAA2; acetyl-CoA acyltransferase: HADHB; acetyl-CoA acyltransferase 1: ACAA1.
13. Decanoyl-CoA <=> trans-Dec-2-enoyl-CoA. Decanoyl-CoA + FAD <=> trans-Dec-2-enoyl-CoA + FADH2 (R04754, EC 1.3.3.6, 1.3.8.7). Catalysed by acyl-CoA oxidase: ACOX3, ACOX1; acyl-CoA dehydrogenase: ACADM.
14. trans-Dec-2-enoyl-CoA <=> (S)-Hydroxydecanoyl-CoA. (S)-Hydroxydecanoyl-CoA <=> trans-Dec-2-enoyl-CoA + H2O (R04744, EC 4.2.1.17). Catalysed by enoyl-CoA hydratase: ECHS1; enoyl-CoA hydratase / 3-hydroxyacyl-CoA dehydrogenase / 3,2-trans-enoyl-CoA isomerase: EHHADH; enoyl-CoA hydratase / long-chain 3-hydroxyacyl-CoA dehydrogenase: HADHA.
15. (S)-Hydroxydecanoyl-CoA <=> 3-Oxodecanoyl-CoA. (S)-Hydroxydecanoyl-CoA + NAD+ <=> 3-Oxodecanoyl-CoA + NADH + H+ (R04743, EC 1.1.1.211, 1.1.1.35). Catalysed by 3-hydroxyacyl-CoA dehydrogenase: HADH; enoyl-CoA hydratase / 3-hydroxyacyl-CoA dehydrogenase / 3,2-trans-enoyl-CoA isomerase: EHHADH; enoyl-CoA hydratase / long-chain 3-hydroxyacyl-CoA dehydrogenase: HADHA.
16. 3-Oxodecanoyl-CoA <=> Octanoyl-CoA + Acetyl-CoA. Octanoyl-CoA + Acetyl-CoA <=> CoA + 3-Oxodecanoyl-CoA (R03778, EC 2.3.1.16). Catalysed by acetyl-CoA acyltransferase 2: ACAA2; acetyl-CoA acyltransferase: HADHB; acetyl-CoA acyltransferase 1: ACAA1.
17. Octanoyl-CoA <=> trans-Oct-2-enoyl-CoA. Octanoyl-CoA + FAD <=> trans-Oct-2-enoyl-CoA + FADH2 (R03777, EC 1.3.3.6, 1.3.8.7). Catalysed by acyl-CoA oxidase: ACOX3, ACOX1; acyl-CoA dehydrogenase: ACADM.
18. trans-Oct-2-enoyl-CoA <=> (S)-3-Hydroxyoctanoyl-CoA. (S)-3-Hydroxyoctanoyl-CoA <=> trans-Oct-2-enoyl-CoA + H2O (R04746, EC 4.2.1.17). Catalysed by enoyl-CoA hydratase: ECHS1; enoyl-CoA hydratase / 3-hydroxyacyl-CoA dehydrogenase / 3,2-trans-enoyl-CoA isomerase: EHHADH; enoyl-CoA hydratase / long-chain 3-hydroxyacyl-CoA dehydrogenase: HADHA.
19. (S)-3-Hydroxyoctanoyl-CoA <=> 3-Oxooctanoyl-CoA. (S)-3-Hydroxyoctanoyl-CoA + NAD+ <=> 3-Oxooctanoyl-CoA + NADH + H+ (R04745, EC 1.1.1.211, 1.1.1.35). Catalysed by 3-hydroxyacyl-CoA dehydrogenase: HADH; enoyl-CoA hydratase / 3-hydroxyacyl-CoA dehydrogenase / 3,2-trans-enoyl-CoA isomerase: EHHADH; enoyl-CoA hydratase / long-chain 3-hydroxyacyl-CoA dehydrogenase: HADHA.
20. 3-Oxooctanoyl-CoA <=> Hexanoyl-CoA + Acetyl-CoA. Hexanoyl-CoA + Acetyl-CoA <=> CoA + 3-Oxooctanoyl-CoA (R04747, EC 2.3.1.16). Catalysed by acetyl-CoA acyltransferase 2: ACAA2; acetyl-CoA acyltransferase: HADHB; acetyl-CoA acyltransferase 1: ACAA1.
21. Hexanoyl-CoA <=> trans-Hex-2-enoyl-CoA. Hexanoyl-CoA + FAD <=> trans-Hex-2-enoyl-CoA + FADH2 (R04751, EC 1.3.3.6, 1.3.8.1, 1.3.8.5, 1.3.8.7). Catalysed by acyl-CoA oxidase: ACOX3, ACOX1; butyryl-CoA dehydrogenase: ACADS (138728251); acyl-CoA dehydrogenase: ACADM; short-chain 2-methylacyl-CoA dehydrogenase: ACADSB (138724334).
22. trans-Hex-2-enoyl-CoA <=> (S)-Hydroxyhexanoyl-CoA. (S)-Hydroxyhexanoyl-CoA <=> trans-Hex-2-enoyl-CoA + H2O (R04749, EC 4.2.1.17). Catalysed by enoyl-CoA hydratase: ECHS1; enoyl-CoA hydratase / 3-hydroxyacyl-CoA dehydrogenase / 3,2-trans-enoyl-CoA isomerase: EHHADH; enoyl-CoA hydratase / long-chain 3-hydroxyacyl-CoA dehydrogenase: HADHA.
23. (S)-Hydroxyhexanoyl-CoA <=> 3-Oxohexanoyl-CoA. (S)-Hydroxyhexanoyl-CoA + NAD+ <=> 3-Oxohexanoyl-CoA + NADH + H+ (R04748, EC 1.1.1.211, 1.1.1.35). Catalysed by 3-hydroxyacyl-CoA dehydrogenase: HADH; enoyl-CoA hydratase / 3-hydroxyacyl-CoA dehydrogenase / 3,2-trans-enoyl-CoA isomerase: EHHADH; enoyl-CoA hydratase / long-chain 3-hydroxyacyl-CoA dehydrogenase: HADHA.
24. 3-Oxohexanoyl-CoA <=> Butanoyl-CoA + Acetyl-CoA. Acetyl-CoA + Butanoyl-CoA <=> CoA + 3-Oxohexanoyl-CoA (R01177, EC 2.3.1.16). Catalysed by acetyl-CoA acyltransferase 2: ACAA2; acetyl-CoA acyltransferase: HADHB; acetyl-CoA acyltransferase 1: ACAA1.
25. Butanoyl-CoA <=> Crotonoyl-CoA. Butanoyl-CoA + FAD <=> FADH2 + Crotonoyl-CoA (R01175, EC 1.3.3.6, 1.3.8.1, 1.3.8.7). Catalysed by acyl-CoA oxidase: ACOX3, ACOX1; butyryl-CoA dehydrogenase: ACADS; acyl-CoA dehydrogenase: ACADM; short-chain 2-methylacyl-CoA dehydrogenase: ACADSB.
26. Crotonoyl-CoA <=> (S)-3-Hydroxybutanoyl-CoA. (S)-3-Hydroxybutanoyl-CoA <=> Crotonoyl-CoA + H2O (R03026, EC 4.2.1.17). Catalysed by enoyl-CoA hydratase: ECHS1; enoyl-CoA hydratase / 3-hydroxyacyl-CoA dehydrogenase / 3,2-trans-enoyl-CoA isomerase: EHHADH; enoyl-CoA hydratase / long-chain 3-hydroxyacyl-CoA dehydrogenase: HADHA.
27. (S)-3-Hydroxybutanoyl-CoA <=> Acetoacetyl-CoA. (S)-3-Hydroxybutanoyl-CoA + NAD+ <=> Acetoacetyl-CoA + NADH + H+ (R01975, EC 1.1.1.35). Catalysed by 3-hydroxyacyl-CoA dehydrogenase: HADH; enoyl-CoA hydratase / 3-hydroxyacyl-CoA dehydrogenase / 3,2-trans-enoyl-CoA isomerase: EHHADH.
28. Acetoacetyl-CoA <=> Acetyl-CoA. 2 Acetyl-CoA <=> CoA + Acetoacetyl-CoA (R00238, EC 2.3.1.16). Catalysed by acetyl-CoA acyltransferase 2: ACAA2; acetyl-CoA acyltransferase: HADHB; acetyl-CoA acyltransferase 1: ACAA1.

Fatty acid elongation in mitochondria (module M00085, complete in this genome)
1. Acyl-CoA + Acetyl-CoA => 3-Oxoacyl-CoA. Acyl-CoA + Acetyl-CoA <=> CoA + 3-Oxoacyl-CoA (R00391, EC 2.3.1.16). Catalysed by acetyl-CoA acyltransferase 2: ACAA2; acetyl-CoA acyltransferase: HADHB.
2. 3-Oxoacyl-CoA => (3S)-3-Hydroxyacyl-CoA. (3S)-3-Hydroxyacyl-CoA + NAD+ <=> 3-Oxoacyl-CoA + NADH + H+ (R01778, EC 1.1.1.211, 1.1.1.35). Catalysed by 3-hydroxyacyl-CoA dehydrogenase: HADH; enoyl-CoA hydratase / long-chain 3-hydroxyacyl-CoA dehydrogenase: HADHA.
3. (3S)-3-Hydroxyacyl-CoA => trans-2,3-Dehydroacyl-CoA. (3S)-3-Hydroxyacyl-CoA <=> trans-2,3-Dehydroacyl-CoA + H2O (R02685, EC 4.2.1.17). Catalysed by enoyl-CoA hydratase: ECHS1; enoyl-CoA hydratase / long-chain 3-hydroxyacyl-CoA dehydrogenase: HADHA.
4. trans-2,3-Dehydroacyl-CoA => Acyl-CoA. Acyl-CoA + NADP+ <=> trans-2,3-Dehydroacyl-CoA + NADPH + H+ (R07162, EC 1.3.1.38). Catalysed by mitochondrial enoyl-[acyl-carrier protein] reductase / trans-2-enoyl-CoA reductase: MECR.
5. From the substrate of step 1: Butanoyl-CoA + Acetyl-CoA <=> 3-Oxohexanoyl-CoA. Reaction R01177 (ACAA2, HADHB, ACAA1), as in step 24 of module M00087.
6. 3-Oxohexanoyl-CoA <=> (S)-Hydroxyhexanoyl-CoA. Reaction R04748 (HADH, EHHADH, HADHA), as in step 23 of module M00087.
7. (S)-Hydroxyhexanoyl-CoA <=> trans-Hex-2-enoyl-CoA. Reaction R04749 (ECHS1, EHHADH, HADHA), as in step 22 of module M00087.
8. trans-Hex-2-enoyl-CoA <=> Hexanoyl-CoA. trans-Hex-2-enoyl-CoA + NADPH + H+ <=> Hexanoyl-CoA + NADP+ (R06985, EC 1.3.1.38). Catalysed by mitochondrial enoyl-[acyl-carrier protein] reductase / trans-2-enoyl-CoA reductase: MECR.
9. Hexanoyl-CoA + Acetyl-CoA <=> 3-Oxooctanoyl-CoA. Reaction R04747 (ACAA2, HADHB, ACAA1), as in step 20 of module M00087.
10. 3-Oxooctanoyl-CoA <=> (S)-3-Hydroxyoctanoyl-CoA. Reaction R04745 (HADH, EHHADH, HADHA), as in step 19 of module M00087.
11. (S)-3-Hydroxyoctanoyl-CoA <=> trans-Oct-2-enoyl-CoA. Reaction R04746 (ECHS1, EHHADH, HADHA), as in step 18 of module M00087.
12. trans-Oct-2-enoyl-CoA <=> Octanoyl-CoA. Octanoyl-CoA + NADP+ <=> trans-Oct-2-enoyl-CoA + NADPH + H+ (R03776, EC 1.3.1.38). Catalysed by mitochondrial enoyl-[acyl-carrier protein] reductase / trans-2-enoyl-CoA reductase: MECR.
13. Octanoyl-CoA + Acetyl-CoA <=> 3-Oxodecanoyl-CoA. Reaction R03778 (ACAA2, HADHB, ACAA1), as in step 16 of module M00087.
14. 3-Oxodecanoyl-CoA <=> (S)-Hydroxydecanoyl-CoA. Reaction R04743 (HADH, EHHADH, HADHA), as in step 15 of module M00087.
15. (S)-Hydroxydecanoyl-CoA <=> trans-Dec-2-enoyl-CoA. Reaction R04744 (ECHS1, EHHADH, HADHA), as in step 14 of module M00087.
16. trans-Dec-2-enoyl-CoA <=> Decanoyl-CoA. Decanoyl-CoA + NADP+ <=> trans-Dec-2-enoyl-CoA + NADPH + H+ (R04753, EC 1.3.1.38). Catalysed by mitochondrial enoyl-[acyl-carrier protein] reductase / trans-2-enoyl-CoA reductase: MECR.
17. Decanoyl-CoA + Acetyl-CoA <=> 3-Oxododecanoyl-CoA. Reaction R04742 (ACAA2, HADHB, ACAA1), as in step 12 of module M00087.
18. 3-Oxododecanoyl-CoA <=> (S)-3-Hydroxydodecanoyl-CoA. Reaction R04741 (HADH, EHHADH, HADHA), as in step 11 of module M00087.
19. (S)-3-Hydroxydodecanoyl-CoA <=> 2-trans-Dodecenoyl-CoA. Reaction R04170 (ECHS1, EHHADH, HADHA), as in step 10 of module M00087.
20. 2-trans-Dodecenoyl-CoA <=> Lauroyl-CoA. Lauroyl-CoA + NADP+ <=> 2-trans-Dodecenoyl-CoA + NADPH + H+ (R03856, EC 1.3.1.38). Catalysed by mitochondrial enoyl-[acyl-carrier protein] reductase / trans-2-enoyl-CoA reductase: MECR.
21. Lauroyl-CoA + Acetyl-CoA <=> 3-Oxotetradecanoyl-CoA. Reaction R03858 (ACAA2, HADHB, ACAA1), as in step 8 of module M00087.
22. 3-Oxotetradecanoyl-CoA <=> (S)-3-Hydroxytetradecanoyl-CoA. Reaction R04739 (HADH, EHHADH, HADHA), as in step 7 of module M00087.
23. (S)-3-Hydroxytetradecanoyl-CoA <=> trans-Tetradec-2-enoyl-CoA. Reaction R04740 (ECHS1, EHHADH, HADHA), as in step 6 of module M00087.
24. trans-Tetradec-2-enoyl-CoA <=> Tetradecanoyl-CoA. Tetradecanoyl-CoA + NADP+ <=> trans-Tetradec-2-enoyl-CoA + NADPH + H+ (R03989, EC 1.3.1.38). Catalysed by mitochondrial enoyl-[acyl-carrier protein] reductase / trans-2-enoyl-CoA reductase: MECR.
25. Tetradecanoyl-CoA + Acetyl-CoA <=> 3-Oxopalmitoyl-CoA. Reaction R03991 (ACAA2, HADHB, ACAA1), as in step 4 of module M00087.
26. 3-Oxopalmitoyl-CoA <=> (S)-3-Hydroxyhexadecanoyl-CoA. Reaction R04737 (HADH, EHHADH, HADHA), as in step 3 of module M00087.
27. (S)-3-Hydroxyhexadecanoyl-CoA <=> trans-Hexadec-2-enoyl-CoA. Reaction R04738 (ECHS1, EHHADH, HADHA), as in step 2 of module M00087.
28. trans-Hexadec-2-enoyl-CoA <=> Palmitoyl-CoA. Palmitoyl-CoA + NADP+ <=> trans-Hexadec-2-enoyl-CoA + NADPH + H+ (R01278, EC 1.3.1.38). Catalysed by mitochondrial enoyl-[acyl-carrier protein] reductase / trans-2-enoyl-CoA reductase: MECR.

Deoxyribonucleotide biosynthesis, ADP/GDP/CDP/UDP => dATP/dGTP/dCTP/dUTP (module M00053, complete in this genome)
1. ADP <=> dADP. dADP + Thioredoxin disulfide + H2O <=> Thioredoxin + ADP (R02017, EC 1.17.4.1). Catalysed by ribonucleoside-diphosphate reductase subunit M1: RRM1 (138734120); ribonucleoside-diphosphate reductase subunit M2: RRM2 (138717542), RRM2B (138719315).
2. dADP <=> dATP. ATP + dADP <=> ADP + dATP (R01137, EC 2.7.4.6). Catalysed by nucleoside-diphosphate kinase: NME4 (138727620).
3. New starting compound: GDP <=> dGDP. dGDP + Thioredoxin disulfide + H2O <=> GDP + Thioredoxin (R02019, EC 1.17.4.1). Catalysed by ribonucleoside-diphosphate reductase subunit M1: RRM1; ribonucleoside-diphosphate reductase subunit M2: RRM2, RRM2B.
4. dGDP <=> dGTP. ATP + dGDP <=> ADP + dGTP (R01857, EC 2.7.4.6). Catalysed by nucleoside-diphosphate kinase: NME4.
5. New starting compound: CDP <=> dCDP. dCDP + Thioredoxin disulfide + H2O <=> Thioredoxin + CDP (R02024, EC 1.17.4.1). Catalysed by ribonucleoside-diphosphate reductase subunit M1: RRM1; ribonucleoside-diphosphate reductase subunit M2: RRM2, RRM2B.
6. dCDP <=> dCTP. ATP + dCDP <=> ADP + dCTP (R02326, EC 2.7.4.6). Catalysed by nucleoside-diphosphate kinase: NME4.
7. New starting compound: UDP <=> dUDP. dUDP + Thioredoxin disulfide + H2O <=> Thioredoxin + UDP (R02018, EC 1.17.4.1). Catalysed by ribonucleoside-diphosphate reductase subunit M1: RRM1; ribonucleoside-diphosphate reductase subunit M2: RRM2, RRM2B.
8. dUDP <=> dUTP. ATP + dUDP <=> ADP + dUTP (R02331, EC 2.7.4.6). Catalysed by nucleoside-diphosphate kinase: NME4.

Heparan sulfate degradation (module M00078, complete in this genome)
1. Heparan sulfate <=> (GlcA)2 (GlcN)1 (GlcNAc)1 (LIdoA)1 (S)4. Heparan sulfate + H2O <=> Heparan sulfate + G13034 (R07811, EC 3.2.1.166, 3.2.1.-). Catalysed by heparanase: HPSE (138719876); heparanase 2: HPSE2 (138723970).
2. (GlcA)2 (GlcN)1 (GlcNAc)1 (LIdoA)1 (S)4 <=> (GlcA)2 (GlcN)1 (GlcNAc)1 (LIdoA)1 (S)3. G13034 + H2O <=> G13035 + Sulfate (R07812, EC 3.1.6.13). Catalysed by iduronate 2-sulfatase: IDS (138726149).
3. (GlcA)2 (GlcN)1 (GlcNAc)1 (LIdoA)1 (S)3 <=> (GlcA)2 (GlcN)1 (GlcNAc)1 (S)3. G13035 + H2O <=> G13036 + L-Iduronic acid (R07813, EC 3.2.1.76). Catalysed by L-iduronidase: IDUA (138733487).
4. (GlcA)2 (GlcN)1 (GlcNAc)1 (S)3 <=> (GlcA)2 (GlcN)1 (GlcNAc)1 (S)2. G13036 + H2O <=> G13037 + Sulfate (R07814, EC 3.10.1.1). Catalysed by N-sulfoglucosamine sulfohydrolase: SGSH (138728964).
5. (GlcA)2 (GlcN)1 (GlcNAc)1 (S)2 <=> (GlcA)2 (GlcNAc)2 (S)2. Acetyl-CoA + G13037 <=> CoA + G13038 (R07815, EC 2.3.1.78). Catalysed by heparan-alpha-glucosaminide N-acetyltransferase: HGSNAT (138719906).
6. (GlcA)2 (GlcNAc)2 (S)2 <=> (GlcA)2 (GlcNAc)1 (S)2. G13038 + H2O <=> G13039 + N-Acetyl-D-glucosamine (R07816, EC 3.2.1.50). Catalysed by alpha-N-acetylglucosaminidase: NAGLU (138730998).
7. (GlcA)2 (GlcNAc)1 (S)2 <=> (GlcA)2 (GlcNAc)1 (S)1. Reaction R07817.
8. (GlcA)2 (GlcNAc)1 (S)1 <=> (GlcA)1 (GlcNAc)1 (S)1. G13040 + H2O <=> G09660 + D-Glucuronate (R07818, EC 3.2.1.31). Catalysed by beta-glucuronidase: GUSB (138729593).
9. (GlcA)1 (GlcNAc)1 (S)1 <=> (GlcA)1 (GlcNAc)1. G09660 + H2O <=> G02632 + Sulfate (R07819, EC 3.1.6.14). Catalysed by N-acetylglucosamine-6-sulfatase: GNS (138718598).

Leucine degradation, leucine => acetoacetate + acetyl-CoA (module M00036, complete in this genome)
1. L-Leucine <=> 4-Methyl-2-oxopentanoate. Reaction R01090.
2. 4-Methyl-2-oxopentanoate + Enzyme N6-(lipoyl)lysine => [Dihydrolipoyllysine-residue (2-methylpropanoyl)transferase] S-(3-methylbutanoyl)dihydrolipoyllysine. 4-Methyl-2-oxopentanoate + Thiamin diphosphate <=> 3-Methyl-1-hydroxybutyl-ThPP + CO2 (R07601, EC 1.2.4.4). Catalysed by 2-oxoisovalerate dehydrogenase E1 component subunit alpha: BCKDHA (138735299). Then: 3-Methyl-1-hydroxybutyl-ThPP + Enzyme N6-(lipoyl)lysine <=> [Dihydrolipoyllysine-residue (2-methylpropanoyl)transferase] S-(3-methylbutanoyl)dihydrolipoyllysine + Thiamin diphosphate (R07602, EC 1.2.4.4). Catalysed by 2-oxoisovalerate dehydrogenase E1 component subunit alpha: BCKDHA.
3. [Dihydrolipoyllysine-residue (2-methylpropanoyl)transferase] S-(3-methylbutanoyl)dihydrolipoyllysine <=> 3-Methylbutanoyl-CoA + Enzyme N6-(dihydrolipoyl)lysine. 3-Methylbutanoyl-CoA + Enzyme N6-(dihydrolipoyl)lysine <=> CoA + [Dihydrolipoyllysine-residue (2-methylpropanoyl)transferase] S-(3-methylbutanoyl)dihydrolipoyllysine (R04097, EC 2.3.1.168). Catalysed by 2-oxoisovalerate dehydrogenase E2 component (dihydrolipoyl transacylase): DBT (138723268).
4. Enzyme N6-(dihydrolipoyl)lysine <=> Enzyme N6-(lipoyl)lysine. Enzyme N6-(dihydrolipoyl)lysine + NAD+ <=> Enzyme N6-(lipoyl)lysine + NADH + H+ (R07618, EC 1.8.1.4). Catalysed by dihydrolipoyl dehydrogenase: DLD (138735050).
5. From the product of step 3: 3-Methylbutanoyl-CoA <=> 3-Methylcrotonyl-CoA. 3-Methylbutanoyl-CoA + FAD <=> 3-Methylcrotonyl-CoA + FADH2 (R04095, EC 1.3.8.7). Catalysed by acyl-CoA dehydrogenase: ACADM.
6. 3-Methylcrotonyl-CoA <=> 3-Methylglutaconyl-CoA. Reaction R04138.
7. 3-Methylglutaconyl-CoA <=> (S)-3-Hydroxy-3-methylglutaryl-CoA. (S)-3-Hydroxy-3-methylglutaryl-CoA <=> 3-Methylglutaconyl-CoA + H2O (R02085, EC 4.2.1.18). Catalysed by methylglutaconyl-CoA hydratase: AUH (138733046).
8. (S)-3-Hydroxy-3-methylglutaryl-CoA <=> Acetoacetate. (S)-3-Hydroxy-3-methylglutaryl-CoA <=> Acetyl-CoA + Acetoacetate (R01360, EC 4.1.3.4). Catalysed by hydroxymethylglutaryl-CoA lyase: HMGCL (138730219).

Citrate cycle, first carbon oxidation, oxaloacetate => 2-oxoglutarate (module M00010, complete in this genome)
1. Oxaloacetate + Acetyl-CoA <=> Citrate. Reaction R00351.
2. Citrate <=> Isocitrate. Citrate <=> cis-Aconitate + H2O (R01325, EC 4.2.1.3). Catalysed by aconitate hydratase: ACO2 (138719435), ACO1 (138733017). Then: Isocitrate <=> cis-Aconitate + H2O (R01900, EC 4.2.1.3). Catalysed by aconitate hydratase: ACO2, ACO1. Alternatively: Citrate <=> Isocitrate (R01324, EC 4.2.1.3). Catalysed by aconitate hydratase: ACO2, ACO1.
3. Isocitrate <=> 2-Oxoglutarate. Isocitrate + NADP+ <=> Oxalosuccinate + NADPH + H+ (R01899, EC 1.1.1.42). Catalysed by isocitrate dehydrogenase: IDH1 (138722613), IDH2 (138725582). Then: Oxalosuccinate <=> 2-Oxoglutarate + CO2 (R00268, EC 1.1.1.42). Catalysed by isocitrate dehydrogenase: IDH1, IDH2. Alternatively: Isocitrate + NADP+ <=> 2-Oxoglutarate + CO2 + NADPH + H+ (R00267, EC 1.1.1.42). Catalysed by isocitrate dehydrogenase: IDH1, IDH2. Alternatively: Isocitrate + NAD+ <=> 2-Oxoglutarate + CO2 + NADH + H+ (R00709, EC 1.1.1.41). Catalysed by isocitrate dehydrogenase (NAD+): IDH3B (138720460), IDH3A (138725840).

N-glycan biosynthesis, complex type (module M00075, complete in this genome)
1. (GlcNAc)3 (Man)5 (Asn)1 <=> (GlcNAc)3 (Man)3 (Asn)1. G00013 + 2 H2O <=> G00014 + 2 alpha-D-Mannose (R05984, EC 3.2.1.114). Catalysed by alpha-mannosidase II: MAN2A2 (138725655), MAN2A1 (138733060).
2. (GlcNAc)3 (Man)3 (Asn)1 <=> (GlcNAc)4 (Man)3 (Asn)1. UDP-N-acetyl-D-glucosamine + G00014 <=> UDP + G00015 (R05985, EC 2.4.1.143). Catalysed by alpha-1,6-mannosyl-glycoprotein beta-1,2-N-acetylglucosaminyltransferase: MGAT2 (138720759).
3. (GlcNAc)4 (Man)3 (Asn)1 <=> (GlcNAc)5 (Man)3 (Asn)1. UDP-N-acetyl-D-glucosamine + G00015 <=> UDP + G00019 (R05986, EC 2.4.1.144). Catalysed by beta-1,4-mannosyl-glycoprotein beta-1,4-N-acetylglucosaminyltransferase: MGAT3 (138720049).
4. From the product of step 2: (GlcNAc)4 (Man)3 (Asn)1 <=> (GlcNAc)5 (Man)3 (Asn)1. UDP-N-acetyl-D-glucosamine + G00015 <=> UDP + G00020 (R05987, EC 2.4.1.145). Catalysed by alpha-1,3-mannosylglycoprotein beta-1,4-N-acetylglucosaminyltransferase A/B: MGAT4B (138727341), MGAT4A (138730895).
5. (GlcNAc)5 (Man)3 (Asn)1 <=> (GlcNAc)6 (Man)3 (Asn)1. Reaction R05991.
6. (GlcNAc)6 (Man)3 (Asn)1 <=> (GlcNAc)7 (Man)3 (Asn)1. UDP-N-acetyl-D-glucosamine + G00021 <=> UDP + G00022 (R05992, EC 2.4.1.201). Catalysed by alpha-1,3-mannosylglycoprotein beta-1,4-N-acetylglucosaminyltransferase C: MGAT4C (138716652).
7. From the product of step 2: (GlcNAc)4 (Man)3 (Asn)1 <=> Core fucose. GDP-L-fucose + G00015 <=> GDP + Core fucose (R05988, EC 2.4.1.68). Catalysed by glycoprotein 6-alpha-L-fucosyltransferase: FUT8 (138721207).
8. Core fucose <=> (Gal)2 (GlcNAc)4 (LFuc)1 (Man)3 (Asn)1. 2 UDP-D-galactose + Core fucose <=> 2 UDP + G00017 (R05989, EC 2.4.1.38). Catalysed by beta-1,4-galactosyltransferase 1: B4GALT1 (138733056); beta-1,4-galactosyltransferase 2: B4GALT2 (138723670); beta-1,4-galactosyltransferase 3: 138725872.
9. (Gal)2 (GlcNAc)4 (LFuc)1 (Man)3 (Asn)1 <=> DS 3. Reaction R05990.

Heme biosynthesis, animals and fungi, glycine => heme (module M00868, complete in this genome)
1. Glycine <=> 5-Aminolevulinate. Succinyl-CoA + Glycine <=> 5-Aminolevulinate + CoA + CO2 (R00830, EC 2.3.1.37). Catalysed by 5-aminolevulinate synthase: ALAS1 (138725189).
2. 5-Aminolevulinate <=> Porphobilinogen. 2 5-Aminolevulinate <=> Porphobilinogen + 2 H2O (R00036, EC 4.2.1.24). Catalysed by porphobilinogen synthase: ALAD (138729401).
3. Porphobilinogen <=> Hydroxymethylbilane. 4 Porphobilinogen + H2O <=> Hydroxymethylbilane + 4 Ammonia (R00084, EC 2.5.1.61). Catalysed by hydroxymethylbilane synthase: HMBS (138730970).
4. Hydroxymethylbilane <=> Uroporphyrinogen III. Hydroxymethylbilane <=> Uroporphyrinogen III + H2O (R03165, EC 4.2.1.75). Catalysed by uroporphyrinogen-III synthase: UROS (138724168).
5. Uroporphyrinogen III <=> Coproporphyrinogen III. Uroporphyrinogen III <=> Coproporphyrinogen III + 4 CO2 (R03197, EC 4.1.1.37). Catalysed by uroporphyrinogen decarboxylase: UROD (138723676).
6. Coproporphyrinogen III <=> Protoporphyrinogen IX. Coproporphyrinogen III + Oxygen <=> Protoporphyrinogen IX + 2 CO2 + 2 H2O (R03220, EC 1.3.3.3). Catalysed by coproporphyrinogen III oxidase: CPOX (138718030).
7. Protoporphyrinogen IX <=> Protoporphyrin. Reaction R03222.
8. Protoporphyrin <=> Heme. Reaction R00310.

Ubiquinone biosynthesis, eukaryotes, 4-hydroxybenzoate + polyprenyl-PP => ubiquinone (module M00128, complete in this genome)
1. 4-Hydroxybenzoate + all-trans-Polyprenyl diphosphate <=> 4-Hydroxy-3-polyprenylbenzoate. all-trans-Polyprenyl diphosphate + 4-Hydroxybenzoate <=> 4-Hydroxy-3-polyprenylbenzoate + Diphosphate (R05000, EC 2.5.1.39). Catalysed by 4-hydroxybenzoate polyprenyltransferase: COQ2 (138719875).
2. 4-Hydroxy-3-polyprenylbenzoate <=> 3,4-Dihydroxy-5-polyprenylbenzoate. Reaction R08770.
3. 3,4-Dihydroxy-5-polyprenylbenzoate <=> 3-Methoxy-4-hydroxy-5-polyprenylbenzoate. 3,4-Dihydroxy-5-polyprenylbenzoate + S-Adenosyl-L-methionine <=> 3-Methoxy-4-hydroxy-5-polyprenylbenzoate + S-Adenosyl-L-homocysteine (R08771, EC 2.1.1.114). Catalysed by polyprenyldihydroxybenzoate methyltransferase / 3-demethylubiquinol 3-O-methyltransferase: COQ3 (138717602).
